Pathway: Metabolic pathways - Jeotgalicoccus sp. ATCC 8456 (part 1 of 5)
KEGG pathway jea01100
Organism: Jeotgalicoccus sp. ATCC 8456 (Prokaryotes > Bacteria > Bacilli > Jeotgalicoccus)
Genes are placed on KEGG's reference pathway by orthology. The organism may not use every step.
Class: Pathway map

[Fatty acid biosynthesis, elongation (module M00083, complete in this genome)]
(1) Acetyl-[acyl-carrier protein] + Malonyl-[acyl-carrier protein] <=> Acetoacetyl-[acp]. Acetyl-[acyl-carrier protein] + Malonyl-[acyl-carrier protein] <=> Acetoacetyl-[acp] + CO2 + Acyl-carrier protein (R04355, EC 2.3.1.179). Catalysed by 3-oxoacyl-[acyl-carrier-protein] synthase II: fabF (JEM45_04630), fabF (JEM45_07245).
(2) Acetoacetyl-[acp] <=> (3R)-3-Hydroxybutanoyl-[acyl-carrier protein]. (3R)-3-Hydroxybutanoyl-[acyl-carrier protein] + NADP+ <=> Acetoacetyl-[acp] + NADPH + H+ (R04533, EC 1.1.1.100). Catalysed by 3-oxoacyl-[acyl-carrier protein] reductase: JEM45_03505, fabG (JEM45_03740).
(3) (3R)-3-Hydroxybutanoyl-[acyl-carrier protein] <=> But-2-enoyl-[acyl-carrier protein]. (3R)-3-Hydroxybutanoyl-[acyl-carrier protein] <=> But-2-enoyl-[acyl-carrier protein] + H2O (R04428, EC 4.2.1.59). Catalysed by 3-hydroxyacyl-[acyl-carrier-protein] dehydratase: fabZ (JEM45_09685).
(4) But-2-enoyl-[acyl-carrier protein] <=> Butyryl-[acp]. Butyryl-[acp] + NAD+ <=> But-2-enoyl-[acyl-carrier protein] + NADH + H+ (R04429, EC 1.3.1.9). Catalysed by enoyl-[acyl-carrier protein] reductase I: fabI (JEM45_04570). Alternatively: Butyryl-[acp] + NADP+ <=> But-2-enoyl-[acyl-carrier protein] + NADPH + H+ (R04430, EC 1.3.1.10). Catalysed by enoyl-[acyl-carrier protein] reductase I: fabI.
(5) Butyryl-[acp] + Malonyl-[acyl-carrier protein] <=> 3-Oxohexanoyl-[acp]. Butyryl-[acp] + Malonyl-[acyl-carrier protein] <=> 3-Oxohexanoyl-[acp] + CO2 + Acyl-carrier protein (R04952, EC 2.3.1.179). Catalysed by 3-oxoacyl-[acyl-carrier-protein] synthase II: fabF.
(6) 3-Oxohexanoyl-[acp] <=> (3R)-3-Hydroxyhexanoyl-[acyl-carrier protein]. (3R)-3-Hydroxyhexanoyl-[acyl-carrier protein] + NADP+ <=> 3-Oxohexanoyl-[acp] + NADPH + H+ (R04953, EC 1.1.1.100). Catalysed by 3-oxoacyl-[acyl-carrier protein] reductase: JEM45_03505, fabG.
(7) (3R)-3-Hydroxyhexanoyl-[acyl-carrier protein] <=> trans-Hex-2-enoyl-[acp]. (3R)-3-Hydroxyhexanoyl-[acyl-carrier protein] <=> trans-Hex-2-enoyl-[acp] + H2O (R04954, EC 4.2.1.59). Catalysed by 3-hydroxyacyl-[acyl-carrier-protein] dehydratase: fabZ.
(8) trans-Hex-2-enoyl-[acp] <=> Hexanoyl-[acp]. Hexanoyl-[acp] + NAD+ <=> trans-Hex-2-enoyl-[acp] + NADH + H+ (R04955, EC 1.3.1.9). Catalysed by enoyl-[acyl-carrier protein] reductase I: fabI. Alternatively: Hexanoyl-[acp] + NADP+ <=> trans-Hex-2-enoyl-[acp] + NADPH + H+ (R04956, EC 1.3.1.10). Catalysed by enoyl-[acyl-carrier protein] reductase I: fabI.
(9) Hexanoyl-[acp] + Malonyl-[acyl-carrier protein] <=> 3-Oxooctanoyl-[acp]. Hexanoyl-[acp] + Malonyl-[acyl-carrier protein] <=> 3-Oxooctanoyl-[acp] + CO2 + Acyl-carrier protein (R04957, EC 2.3.1.179). Catalysed by 3-oxoacyl-[acyl-carrier-protein] synthase II: fabF.
(10) 3-Oxooctanoyl-[acp] <=> (3R)-3-Hydroxyoctanoyl-[acyl-carrier protein]. (3R)-3-Hydroxyoctanoyl-[acyl-carrier protein] + NADP+ <=> 3-Oxooctanoyl-[acp] + NADPH + H+ (R04536, EC 1.1.1.100). Catalysed by 3-oxoacyl-[acyl-carrier protein] reductase: JEM45_03505, fabG.
(11) (3R)-3-Hydroxyoctanoyl-[acyl-carrier protein] <=> trans-Oct-2-enoyl-[acp]. (3R)-3-Hydroxyoctanoyl-[acyl-carrier protein] <=> trans-Oct-2-enoyl-[acp] + H2O (R04537, EC 4.2.1.59). Catalysed by 3-hydroxyacyl-[acyl-carrier-protein] dehydratase: fabZ.
(12) trans-Oct-2-enoyl-[acp] <=> Octanoyl-[acp]. Octanoyl-[acp] + NAD+ <=> trans-Oct-2-enoyl-[acp] + NADH + H+ (R04958, EC 1.3.1.9). Catalysed by enoyl-[acyl-carrier protein] reductase I: fabI. Alternatively: Octanoyl-[acp] + NADP+ <=> trans-Oct-2-enoyl-[acp] + NADPH + H+ (R04959, EC 1.3.1.10). Catalysed by enoyl-[acyl-carrier protein] reductase I: fabI.
(13) Octanoyl-[acp] + Malonyl-[acyl-carrier protein] <=> 3-Oxodecanoyl-[acp]. Octanoyl-[acp] + Malonyl-[acyl-carrier protein] <=> 3-Oxodecanoyl-[acp] + CO2 + Acyl-carrier protein (R04960, EC 2.3.1.179). Catalysed by 3-oxoacyl-[acyl-carrier-protein] synthase II: fabF.
(14) 3-Oxodecanoyl-[acp] <=> (3R)-3-Hydroxydecanoyl-[acyl-carrier protein]. (3R)-3-Hydroxydecanoyl-[acyl-carrier protein] + NADP+ <=> 3-Oxodecanoyl-[acp] + NADPH (R04534, EC 1.1.1.100). Catalysed by 3-oxoacyl-[acyl-carrier protein] reductase: JEM45_03505, fabG.
(15) (3R)-3-Hydroxydecanoyl-[acyl-carrier protein] <=> trans-Dec-2-enoyl-[acp]. (3R)-3-Hydroxydecanoyl-[acyl-carrier protein] <=> trans-Dec-2-enoyl-[acp] + H2O (R04535, EC 4.2.1.59). Catalysed by 3-hydroxyacyl-[acyl-carrier-protein] dehydratase: fabZ.
(16) trans-Dec-2-enoyl-[acp] <=> Decanoyl-[acp]. Decanoyl-[acp] + NAD+ <=> trans-Dec-2-enoyl-[acp] + NADH + H+ (R04961, EC 1.3.1.9). Catalysed by enoyl-[acyl-carrier protein] reductase I: fabI. Alternatively: Decanoyl-[acp] + NADP+ <=> trans-Dec-2-enoyl-[acp] + NADPH + H+ (R04962, EC 1.3.1.10). Catalysed by enoyl-[acyl-carrier protein] reductase I: fabI.
(17) Decanoyl-[acp] + Malonyl-[acyl-carrier protein] <=> 3-Oxododecanoyl-[acp]. Decanoyl-[acp] + Malonyl-[acyl-carrier protein] <=> 3-Oxododecanoyl-[acp] + CO2 + Acyl-carrier protein (R04963, EC 2.3.1.179). Catalysed by 3-oxoacyl-[acyl-carrier-protein] synthase II: fabF.
(18) 3-Oxododecanoyl-[acp] <=> (3R)-3-Hydroxydodecanoyl-[acyl-carrier protein]. (3R)-3-Hydroxydodecanoyl-[acyl-carrier protein] + NADP+ <=> 3-Oxododecanoyl-[acp] + NADPH + H+ (R04964, EC 1.1.1.100). Catalysed by 3-oxoacyl-[acyl-carrier protein] reductase: JEM45_03505, fabG.
(19) (3R)-3-Hydroxydodecanoyl-[acyl-carrier protein] <=> trans-Dodec-2-enoyl-[acp]. (3R)-3-Hydroxydodecanoyl-[acyl-carrier protein] <=> trans-Dodec-2-enoyl-[acp] + H2O (R04965, EC 4.2.1.59). Catalysed by 3-hydroxyacyl-[acyl-carrier-protein] dehydratase: fabZ.
(20) trans-Dodec-2-enoyl-[acp] <=> Dodecanoyl-[acyl-carrier protein]. Dodecanoyl-[acyl-carrier protein] + NAD+ <=> trans-Dodec-2-enoyl-[acp] + NADH + H+ (R04724, EC 1.3.1.9). Catalysed by enoyl-[acyl-carrier protein] reductase I: fabI. Alternatively: Dodecanoyl-[acyl-carrier protein] + NADP+ <=> trans-Dodec-2-enoyl-[acp] + NADPH + H+ (R04725, EC 1.3.1.10). Catalysed by enoyl-[acyl-carrier protein] reductase I: fabI.
(21) Dodecanoyl-[acyl-carrier protein] + Malonyl-[acyl-carrier protein] <=> 3-Oxotetradecanoyl-[acp]. Dodecanoyl-[acyl-carrier protein] + Malonyl-[acyl-carrier protein] <=> 3-Oxotetradecanoyl-[acp] + CO2 + Acyl-carrier protein (R04726, EC 2.3.1.179). Catalysed by 3-oxoacyl-[acyl-carrier-protein] synthase II: fabF.
(22) 3-Oxotetradecanoyl-[acp] <=> (3R)-3-Hydroxytetradecanoyl-[acyl-carrier protein]. (3R)-3-Hydroxytetradecanoyl-[acyl-carrier protein] + NADP+ <=> 3-Oxotetradecanoyl-[acp] + NADPH + H+ (R04566, EC 1.1.1.100). Catalysed by 3-oxoacyl-[acyl-carrier protein] reductase: JEM45_03505, fabG.
(23) (3R)-3-Hydroxytetradecanoyl-[acyl-carrier protein] <=> trans-Tetradec-2-enoyl-[acp]. (3R)-3-Hydroxytetradecanoyl-[acyl-carrier protein] <=> trans-Tetradec-2-enoyl-[acp] + H2O (R04568, EC 4.2.1.59). Catalysed by 3-hydroxyacyl-[acyl-carrier-protein] dehydratase: fabZ.
(24) trans-Tetradec-2-enoyl-[acp] <=> Tetradecanoyl-[acp]. Tetradecanoyl-[acp] + NAD+ <=> trans-Tetradec-2-enoyl-[acp] + NADH + H+ (R04966, EC 1.3.1.9). Catalysed by enoyl-[acyl-carrier protein] reductase I: fabI. Alternatively: Tetradecanoyl-[acp] + NADP+ <=> trans-Tetradec-2-enoyl-[acp] + NADPH + H+ (R04967, EC 1.3.1.10). Catalysed by enoyl-[acyl-carrier protein] reductase I: fabI.
(25) Tetradecanoyl-[acp] + Malonyl-[acyl-carrier protein] <=> 3-Oxohexadecanoyl-[acp]. Tetradecanoyl-[acp] + Malonyl-[acyl-carrier protein] <=> 3-Oxohexadecanoyl-[acp] + CO2 + Acyl-carrier protein (R04968, EC 2.3.1.179). Catalysed by 3-oxoacyl-[acyl-carrier-protein] synthase II: fabF.
(26) 3-Oxohexadecanoyl-[acp] <=> (3R)-3-Hydroxypalmitoyl-[acyl-carrier protein]. (3R)-3-Hydroxypalmitoyl-[acyl-carrier protein] + NADP+ <=> 3-Oxohexadecanoyl-[acp] + NADPH + H+ (R04543, EC 1.1.1.100). Catalysed by 3-oxoacyl-[acyl-carrier protein] reductase: JEM45_03505, fabG.
(27) (3R)-3-Hydroxypalmitoyl-[acyl-carrier protein] <=> trans-Hexadec-2-enoyl-[acp]. (3R)-3-Hydroxypalmitoyl-[acyl-carrier protein] <=> trans-Hexadec-2-enoyl-[acp] + H2O (R04544, EC 4.2.1.59). Catalysed by 3-hydroxyacyl-[acyl-carrier-protein] dehydratase: fabZ.
(28) trans-Hexadec-2-enoyl-[acp] <=> Hexadecanoyl-[acp]. Hexadecanoyl-[acp] + NAD+ <=> trans-Hexadec-2-enoyl-[acp] + NADH + H+ (R04969, EC 1.3.1.9). Catalysed by enoyl-[acyl-carrier protein] reductase I: fabI. Alternatively: Hexadecanoyl-[acp] + NADP+ <=> trans-Hexadec-2-enoyl-[acp] + NADPH + H+ (R04970, EC 1.3.1.10). Catalysed by enoyl-[acyl-carrier protein] reductase I: fabI.

[Citrate cycle (TCA cycle, Krebs cycle) (module M00009, complete in this genome)]
(1) Acetyl-CoA + Oxaloacetate <=> Citrate. Citrate + CoA <=> Acetyl-CoA + H2O + Oxaloacetate (R00351, EC 2.3.3.5). Catalysed by 2-methylcitrate synthase: citZ (JEM45_01080).
(2) Citrate <=> Isocitrate. Citrate <=> cis-Aconitate + H2O (R01325, EC 4.2.1.3). Catalysed by aconitate hydratase A / 2-methylisocitrate dehydratase: acnA (JEM45_01450). Then: Isocitrate <=> cis-Aconitate + H2O (R01900, EC 4.2.1.3). Catalysed by aconitate hydratase A / 2-methylisocitrate dehydratase: acnA. Alternatively: Citrate <=> Isocitrate (R01324, EC 4.2.1.3). Catalysed by aconitate hydratase A / 2-methylisocitrate dehydratase: acnA.
(3) Isocitrate <=> 2-Oxoglutarate. Isocitrate + NADP+ <=> Oxalosuccinate + NADPH + H+ (R01899, EC 1.1.1.42). Catalysed by isocitrate dehydrogenase: icd (JEM45_01085). Then: Oxalosuccinate <=> 2-Oxoglutarate + CO2 (R00268, EC 1.1.1.42). Catalysed by isocitrate dehydrogenase: icd. Alternatively: Isocitrate + NADP+ <=> 2-Oxoglutarate + CO2 + NADPH + H+ (R00267, EC 1.1.1.42). Catalysed by isocitrate dehydrogenase: icd.
(4) 2-Oxoglutarate + Enzyme N6-(lipoyl)lysine => [Dihydrolipoyllysine-residue succinyltransferase] S-succinyldihydrolipoyllysine. 2-Oxoglutarate + Thiamin diphosphate <=> 3-Carboxy-1-hydroxypropyl-ThPP + CO2 (R00621, EC 1.2.4.2). Catalysed by 2-oxoglutarate dehydrogenase E1 component: JEM45_01715. Then: 3-Carboxy-1-hydroxypropyl-ThPP + Enzyme N6-(lipoyl)lysine <=> [Dihydrolipoyllysine-residue succinyltransferase] S-succinyldihydrolipoyllysine + Thiamin diphosphate (R03316, EC 1.2.4.2). Catalysed by 2-oxoglutarate dehydrogenase E1 component: JEM45_01715. Alternatively: 2-Oxoglutarate + Enzyme N6-(lipoyl)lysine <=> [Dihydrolipoyllysine-residue succinyltransferase] S-succinyldihydrolipoyllysine + CO2 (R01700, EC 1.2.4.2). Catalysed by 2-oxoglutarate dehydrogenase E1 component: JEM45_01715.
(5) [Dihydrolipoyllysine-residue succinyltransferase] S-succinyldihydrolipoyllysine => Succinyl-CoA + Enzyme N6-(dihydrolipoyl)lysine. Succinyl-CoA + Enzyme N6-(dihydrolipoyl)lysine <=> CoA + [Dihydrolipoyllysine-residue succinyltransferase] S-succinyldihydrolipoyllysine (R02570, EC 2.3.1.61). Catalysed by 2-oxoglutarate dehydrogenase E2 component (dihydrolipoamide succinyltransferase): odhB (JEM45_01710).
(6) Enzyme N6-(dihydrolipoyl)lysine <=> Enzyme N6-(lipoyl)lysine. Enzyme N6-(dihydrolipoyl)lysine + NAD+ <=> Enzyme N6-(lipoyl)lysine + NADH + H+ (R07618, EC 1.8.1.4). Catalysed by dihydrolipoyl dehydrogenase: lpdA (JEM45_02130), lpdA (JEM45_04225), JEM45_07890.
(7) Succinyl-CoA <=> Succinate. ATP + Succinate + CoA <=> ADP + Orthophosphate + Succinyl-CoA (R00405, EC 6.2.1.5). Catalysed by succinyl-CoA synthetase alpha subunit: sucD (JEM45_03660); succinyl-CoA synthetase beta subunit: sucC (JEM45_03665).
(8) Succinate <=> Fumarate. Quinone + Succinate <=> Hydroquinone + Fumarate (R02164, EC 1.3.5.1). Catalysed by succinate dehydrogenase flavoprotein subunit: sdhA (JEM45_01220); succinate dehydrogenase iron-sulfur subunit: sdhB (JEM45_01225); succinate dehydrogenase cytochrome b subunit: JEM45_01215.
(9) Fumarate <=> (S)-Malate. (S)-Malate <=> Fumarate + H2O (R01082, EC 4.2.1.2). Catalysed by fumarate hydratase, class II: fumC (JEM45_00295).
(10) (S)-Malate <=> Oxaloacetate. (S)-Malate + Quinone <=> Oxaloacetate + Hydroquinone (R00361, EC 1.1.5.4). Catalysed by malate dehydrogenase (quinone): mqo (JEM45_06565), mqo (JEM45_07175).

[Valine/isoleucine biosynthesis, pyruvate => valine / 2-oxobutanoate => isoleucine (module M00019, complete in this genome)]
(1) Pyruvate <=> (S)-2-Acetolactate. (S)-2-Acetolactate + CO2 <=> 2 Pyruvate (R00226, EC 2.2.1.6). Catalysed by acetolactate synthase I/II/III large subunit: ilvB (JEM45_04180); acetolactate synthase I/III small subunit: ilvN (JEM45_04175).
(2) (S)-2-Acetolactate <=> 3-Hydroxy-3-methyl-2-oxobutanoic acid (R05071, EC 1.1.1.86). Catalysed by ketol-acid reductoisomerase: ilvC (JEM45_04170).
(3) 3-Hydroxy-3-methyl-2-oxobutanoic acid => (R)-2,3-Dihydroxy-3-methylbutanoate. (R)-2,3-Dihydroxy-3-methylbutanoate + NADP+ <=> 3-Hydroxy-3-methyl-2-oxobutanoic acid + NADPH + H+ (R04440, EC 1.1.1.86). Catalysed by ketol-acid reductoisomerase: ilvC.
Alternative to steps 2-3: (S)-2-Acetolactate => (R)-2,3-Dihydroxy-3-methylbutanoate. (R)-2,3-Dihydroxy-3-methylbutanoate + NADP+ <=> (S)-2-Acetolactate + NADPH + H+ (R04439, EC 1.1.1.86). Catalysed by ketol-acid reductoisomerase: ilvC.
(4) (R)-2,3-Dihydroxy-3-methylbutanoate <=> 3-Methyl-2-oxobutanoic acid. (R)-2,3-Dihydroxy-3-methylbutanoate <=> 3-Methyl-2-oxobutanoic acid + H2O (R04441, EC 4.2.1.9). Catalysed by dihydroxy-acid dehydratase: ilvD (JEM45_04185).
(5) 3-Methyl-2-oxobutanoic acid <=> L-Valine. L-Valine + 2-Oxoglutarate <=> 3-Methyl-2-oxobutanoic acid + L-Glutamate (R01214, EC 2.6.1.42). Catalysed by branched-chain amino acid aminotransferase: JEM45_09395.
(6) New starting compound: 2-Oxobutanoate <=> (S)-2-Aceto-2-hydroxybutanoate. Pyruvate + 2-Oxobutanoate <=> (S)-2-Aceto-2-hydroxybutanoate + CO2 (R08648, EC 2.2.1.6). Catalysed by acetolactate synthase I/II/III large subunit: ilvB; acetolactate synthase I/III small subunit: ilvN.
(7) (S)-2-Aceto-2-hydroxybutanoate <=> (R)-3-Hydroxy-3-methyl-2-oxopentanoate (R05069, EC 1.1.1.86). Catalysed by ketol-acid reductoisomerase: ilvC.
(8) (R)-3-Hydroxy-3-methyl-2-oxopentanoate => (R)-2,3-Dihydroxy-3-methylpentanoate. (R)-2,3-Dihydroxy-3-methylpentanoate + NADP+ <=> (R)-3-Hydroxy-3-methyl-2-oxopentanoate + NADPH + H+ (R05068, EC 1.1.1.86). Catalysed by ketol-acid reductoisomerase: ilvC.
(9) (R)-2,3-Dihydroxy-3-methylpentanoate <=> (S)-3-Methyl-2-oxopentanoic acid. (R)-2,3-Dihydroxy-3-methylpentanoate <=> (S)-3-Methyl-2-oxopentanoic acid + H2O (R05070, EC 4.2.1.9). Catalysed by dihydroxy-acid dehydratase: ilvD.
(10) (S)-3-Methyl-2-oxopentanoic acid <=> L-Isoleucine. L-Isoleucine + 2-Oxoglutarate <=> (S)-3-Methyl-2-oxopentanoic acid + L-Glutamate (R02199, EC 2.6.1.42). Catalysed by branched-chain amino acid aminotransferase: JEM45_09395.

[De novo purine biosynthesis, PRPP + glutamine => IMP (module M00048, complete in this genome)]
(1) 5-Phospho-alpha-D-ribose 1-diphosphate + L-Glutamine <=> 5-Phosphoribosylamine. 5-Phosphoribosylamine + Diphosphate + L-Glutamate <=> L-Glutamine + 5-Phospho-alpha-D-ribose 1-diphosphate + H2O (R01072, EC 2.4.2.14). Catalysed by amidophosphoribosyltransferase: JEM45_10415.
(2) 5-Phosphoribosylamine <=> 5'-Phosphoribosylglycinamide. ATP + 5-Phosphoribosylamine + Glycine <=> ADP + Orthophosphate + 5'-Phosphoribosylglycinamide (R04144, EC 6.3.4.13). Catalysed by phosphoribosylamine---glycine ligase: JEM45_04315, JEM45_10435.
(3) 5'-Phosphoribosylglycinamide <=> 5'-Phosphoribosyl-N-formylglycinamide. 10-Formyltetrahydrofolate + 5'-Phosphoribosylglycinamide <=> Tetrahydrofolate + 5'-Phosphoribosyl-N-formylglycinamide (R04325, EC 2.1.2.2). Catalysed by phosphoribosylglycinamide formyltransferase 1: purN (JEM45_10425).
(4) 5'-Phosphoribosyl-N-formylglycinamide <=> 2-(Formamido)-N1-(5'-phosphoribosyl)acetamidine. ATP + 5'-Phosphoribosyl-N-formylglycinamide + L-Glutamine + H2O <=> ADP + Orthophosphate + 2-(Formamido)-N1-(5'-phosphoribosyl)acetamidine + L-Glutamate (R04463, EC 6.3.5.3). Catalysed by phosphoribosylformylglycinamidine synthase subunit PurS: purS (JEM45_10400); phosphoribosylformylglycinamidine synthase subunit PurQ / glutaminase: purQ (JEM45_10405); phosphoribosylformylglycinamidine synthase subunit PurL: purL (JEM45_10410).
(5) 2-(Formamido)-N1-(5'-phosphoribosyl)acetamidine <=> Aminoimidazole ribotide. ATP + 2-(Formamido)-N1-(5'-phosphoribosyl)acetamidine <=> ADP + Orthophosphate + Aminoimidazole ribotide (R04208, EC 6.3.3.1). Catalysed by phosphoribosylformylglycinamidine cyclo-ligase: JEM45_10420.
(6) Aminoimidazole ribotide <=> 5-Carboxyamino-1-(5-phospho-D-ribosyl)imidazole. ATP + Aminoimidazole ribotide + HCO3- <=> ADP + Orthophosphate + 5-Carboxyamino-1-(5-phospho-D-ribosyl)imidazole (R07404, EC 6.3.4.18). Catalysed by 5-(carboxyamino)imidazole ribonucleotide synthase: purK (JEM45_10390).
(7) 5-Carboxyamino-1-(5-phospho-D-ribosyl)imidazole <=> 1-(5-Phospho-D-ribosyl)-5-amino-4-imidazolecarboxylate (R07405, EC 5.4.99.18). Catalysed by 5-(carboxyamino)imidazole ribonucleotide mutase: purE (JEM45_10385).
(8) 1-(5-Phospho-D-ribosyl)-5-amino-4-imidazolecarboxylate <=> 1-(5'-Phosphoribosyl)-5-amino-4-(N-succinocarboxamide)-imidazole. ATP + 1-(5-Phospho-D-ribosyl)-5-amino-4-imidazolecarboxylate + L-Aspartate <=> ADP + Orthophosphate + 1-(5'-Phosphoribosyl)-5-amino-4-(N-succinocarboxamide)-imidazole (R04591, EC 6.3.2.6). Catalysed by phosphoribosylaminoimidazole-succinocarboxamide synthase: JEM45_08060, JEM45_10395.
(9) 1-(5'-Phosphoribosyl)-5-amino-4-(N-succinocarboxamide)-imidazole <=> 1-(5'-Phosphoribosyl)-5-amino-4-imidazolecarboxamide. 1-(5'-Phosphoribosyl)-5-amino-4-(N-succinocarboxamide)-imidazole <=> Fumarate + 1-(5'-Phosphoribosyl)-5-amino-4-imidazolecarboxamide (R04559, EC 4.3.2.2). Catalysed by adenylosuccinate lyase: purB (JEM45_10610).
(10) 1-(5'-Phosphoribosyl)-5-amino-4-imidazolecarboxamide <=> 1-(5'-Phosphoribosyl)-5-formamido-4-imidazolecarboxamide. 10-Formyltetrahydrofolate + 1-(5'-Phosphoribosyl)-5-amino-4-imidazolecarboxamide <=> Tetrahydrofolate + 1-(5'-Phosphoribosyl)-5-formamido-4-imidazolecarboxamide (R04560, EC 2.1.2.3). Catalysed by phosphoribosylaminoimidazolecarboxamide formyltransferase / IMP cyclohydrolase: purH (JEM45_10430).
(11) 1-(5'-Phosphoribosyl)-5-formamido-4-imidazolecarboxamide <=> IMP. IMP + H2O <=> 1-(5'-Phosphoribosyl)-5-formamido-4-imidazolecarboxamide (R01127, EC 3.5.4.10). Catalysed by phosphoribosylaminoimidazolecarboxamide formyltransferase / IMP cyclohydrolase: purH.

[Riboflavin biosynthesis, plants and bacteria, GTP => riboflavin/FMN/FAD (module M00125, complete in this genome)]
(1) GTP <=> 2,5-Diamino-6-(5-phospho-D-ribosylamino)pyrimidin-4(3H)-one. GTP + 4 H2O <=> Formate + 2,5-Diamino-6-(5-phospho-D-ribosylamino)pyrimidin-4(3H)-one + 2 Orthophosphate (R00425, EC 3.5.4.25). Catalysed by 3,4-dihydroxy 2-butanone 4-phosphate synthase / GTP cyclohydrolase II: JEM45_07030.
(2) 2,5-Diamino-6-(5-phospho-D-ribosylamino)pyrimidin-4(3H)-one <=> 5-Amino-6-(5'-phosphoribosylamino)uracil. 2,5-Diamino-6-(5-phospho-D-ribosylamino)pyrimidin-4(3H)-one + H2O <=> 5-Amino-6-(5'-phosphoribosylamino)uracil + Ammonia (R03459, EC 3.5.4.26). Catalysed by diaminohydroxyphosphoribosylaminopyrimidine deaminase / 5-amino-6-(5-phosphoribosylamino)uracil reductase: ribD (JEM45_07040).
(3) 5-Amino-6-(5'-phosphoribosylamino)uracil <=> 5-Amino-6-(5'-phospho-D-ribitylamino)uracil. 5-Amino-6-(5'-phospho-D-ribitylamino)uracil + NADP+ <=> 5-Amino-6-(5'-phosphoribosylamino)uracil + NADPH + H+ (R03458, EC 1.1.1.193). Catalysed by diaminohydroxyphosphoribosylaminopyrimidine deaminase / 5-amino-6-(5-phosphoribosylamino)uracil reductase: ribD.
(4) 5-Amino-6-(5'-phospho-D-ribitylamino)uracil <=> 5-Amino-6-(1-D-ribitylamino)uracil. 5-Amino-6-(5'-phospho-D-ribitylamino)uracil + H2O <=> 5-Amino-6-(1-D-ribitylamino)uracil + Orthophosphate (R07280, EC 3.1.3.104). Catalysed by 5-amino-6-(5-phospho-D-ribitylamino)uracil phosphatase: JEM45_04695.
(5) New starting compound: D-Ribulose 5-phosphate <=> L-3,4-Dihydroxybutan-2-one 4-phosphate. D-Ribulose 5-phosphate <=> L-3,4-Dihydroxybutan-2-one 4-phosphate + Formate (R07281, EC 4.1.99.12). Catalysed by 3,4-dihydroxy 2-butanone 4-phosphate synthase / GTP cyclohydrolase II: JEM45_07030.
(6) 5-Amino-6-(1-D-ribitylamino)uracil + L-3,4-Dihydroxybutan-2-one 4-phosphate <=> 6,7-Dimethyl-8-(D-ribityl)lumazine. 5-Amino-6-(1-D-ribitylamino)uracil + L-3,4-Dihydroxybutan-2-one 4-phosphate <=> 6,7-Dimethyl-8-(D-ribityl)lumazine + 2 H2O + Orthophosphate (R04457, EC 2.5.1.78). Catalysed by 6,7-dimethyl-8-ribityllumazine synthase: JEM45_07025.
(7) 6,7-Dimethyl-8-(D-ribityl)lumazine <=> Riboflavin. 2 6,7-Dimethyl-8-(D-ribityl)lumazine <=> Riboflavin + 5-Amino-6-(1-D-ribitylamino)uracil (R00066, EC 2.5.1.9). Catalysed by riboflavin synthase: JEM45_07035.
(8) Riboflavin <=> FMN. ATP + Riboflavin <=> ADP + FMN (R00549, EC 2.7.1.26). Catalysed by riboflavin kinase / FMN adenylyltransferase: ribF (JEM45_03540).
(9) FMN <=> FAD. ATP + FMN <=> Diphosphate + FAD (R00161, EC 2.7.7.2). Catalysed by riboflavin kinase / FMN adenylyltransferase: ribF.

[Gluconeogenesis, oxaloacetate => fructose-6P (module M00003, complete in this genome)]
(1) Oxaloacetate <=> Phosphoenolpyruvate. ATP + Oxaloacetate <=> ADP + Phosphoenolpyruvate + CO2 (R00341, EC 4.1.1.49). Catalysed by phosphoenolpyruvate carboxykinase (ATP): pckA (JEM45_00575).
(2) Phosphoenolpyruvate <=> 2-Phospho-D-glycerate. 2-Phospho-D-glycerate <=> Phosphoenolpyruvate + H2O (R00658, EC 4.2.1.11). Catalysed by enolase 1/2/3: eno (JEM45_05090).
(3) 2-Phospho-D-glycerate <=> 3-Phospho-D-glycerate (R01518, EC 5.4.2.12). Catalysed by 2,3-bisphosphoglycerate-independent phosphoglycerate mutase: JEM45_05095.
(4) 3-Phospho-D-glycerate <=> 3-Phospho-D-glyceroyl phosphate. ATP + 3-Phospho-D-glycerate <=> ADP + 3-Phospho-D-glyceroyl phosphate (R01512, EC 2.7.2.3). Catalysed by phosphoglycerate kinase: JEM45_05105.
(5) 3-Phospho-D-glyceroyl phosphate <=> D-Glyceraldehyde 3-phosphate. D-Glyceraldehyde 3-phosphate + Orthophosphate + NAD+ <=> 3-Phospho-D-glyceroyl phosphate + NADH + H+ (R01061, EC 1.2.1.59). Catalysed by glyceraldehyde-3-phosphate dehydrogenase (NAD(P)+) (phosphorylating): gap (JEM45_01110). Alternatively: D-Glyceraldehyde 3-phosphate + Orthophosphate + NADP+ <=> 3-Phospho-D-glyceroyl phosphate + NADPH + H+ (R01063, EC 1.2.1.59). Catalysed by glyceraldehyde-3-phosphate dehydrogenase (NAD(P)+) (phosphorylating): gap.
(6) D-Glyceraldehyde 3-phosphate <=> Glycerone phosphate (R01015, EC 5.3.1.1). Catalysed by triosephosphate isomerase (TIM): JEM45_05100.
(7) Glycerone phosphate + D-Glyceraldehyde 3-phosphate <=> D-Fructose 1,6-bisphosphate. D-Fructose 1,6-bisphosphate <=> Glycerone phosphate + D-Glyceraldehyde 3-phosphate (R01068, EC 4.1.2.13). Catalysed by fructose-bisphosphate aldolase, class I: JEM45_10065.
(8) D-Fructose 1,6-bisphosphate <=> D-Fructose 6-phosphate. D-Fructose 1,6-bisphosphate + H2O <=> D-Fructose 6-phosphate + Orthophosphate (R00762, EC 3.1.3.11). Catalysed by fructose-1,6-bisphosphatase III: JEM45_06795.

[Heme biosynthesis, bacteria, glutamyl-tRNA => coproporphyrin III => heme (module M00926, complete in this genome)]
(1) L-Glutamyl-tRNA(Glu) <=> (S)-4-Amino-5-oxopentanoate. L-Glutamyl-tRNA(Glu) + NADPH + H+ <=> (S)-4-Amino-5-oxopentanoate + tRNA(Glu) + NADP+ (R04109, EC 1.2.1.70). Catalysed by glutamyl-tRNA reductase: JEM45_01395.
(2) (S)-4-Amino-5-oxopentanoate <=> 5-Aminolevulinate. 5-Aminolevulinate <=> (S)-4-Amino-5-oxopentanoate (R02272, EC 5.4.3.8). Catalysed by glutamate-1-semialdehyde 2,1-aminomutase: JEM45_00045, hemL (JEM45_01420).
(3) 5-Aminolevulinate <=> Porphobilinogen. 2 5-Aminolevulinate <=> Porphobilinogen + 2 H2O (R00036, EC 4.2.1.24). Catalysed by porphobilinogen synthase: hemB (JEM45_01415).
(4) Porphobilinogen <=> Hydroxymethylbilane. 4 Porphobilinogen + H2O <=> Hydroxymethylbilane + 4 Ammonia (R00084, EC 2.5.1.61). Catalysed by hydroxymethylbilane synthase: hemC (JEM45_01405).
(5) Hydroxymethylbilane <=> Uroporphyrinogen III. Hydroxymethylbilane <=> Uroporphyrinogen III + H2O (R03165, EC 4.2.1.75). Catalysed by uroporphyrinogen-III synthase: JEM45_01410.
(6) Uroporphyrinogen III <=> Coproporphyrinogen III. Uroporphyrinogen III <=> Coproporphyrinogen III + 4 CO2 (R03197, EC 4.1.1.37). Catalysed by uroporphyrinogen decarboxylase: hemE (JEM45_00400).
(7) Coproporphyrinogen III <=> Coproporphyrin III. Coproporphyrinogen III + 3 Oxygen <=> Coproporphyrin III + 3 Hydrogen peroxide (R04178, EC 1.3.3.15). Catalysed by protoporphyrinogen/coproporphyrinogen III oxidase: JEM45_00410.
(8) Coproporphyrin III <=> Fe-coproporphyrin III. Fe-coproporphyrin III + 2 H+ <=> Coproporphyrin III + Fe2+ (R11329, EC 4.99.1.9). Catalysed by protoporphyrin/coproporphyrin ferrochelatase: hemH (JEM45_00405).
(9) Fe-coproporphyrin III <=> Heme. Fe-coproporphyrin III + 2 Hydrogen peroxide <=> Heme + 2 CO2 + 4 H2O (R11522, EC 1.3.98.5). Catalysed by hydrogen peroxide-dependent heme synthase: JEM45_08965.

[Deoxyribonucleotide biosynthesis, ADP/GDP/CDP/UDP => dATP/dGTP/dCTP/dUTP (module M00053, complete in this genome)]
(1) ADP <=> dADP. dADP + Thioredoxin disulfide + H2O <=> Thioredoxin + ADP (R02017, EC 1.17.4.1). Catalysed by ribonucleoside-diphosphate reductase alpha chain: nrdE (JEM45_05310); ribonucleoside-diphosphate reductase beta chain: nrdF (JEM45_05305).
(2) dADP <=> dATP. ATP + dADP <=> ADP + dATP (R01137, EC 2.7.4.6). Catalysed by nucleoside-diphosphate kinase: ndk (JEM45_01945).
(3) New starting compound: GDP <=> dGDP. dGDP + Thioredoxin disulfide + H2O <=> GDP + Thioredoxin (R02019, EC 1.17.4.1). Catalysed by ribonucleoside-diphosphate reductase alpha chain: nrdE; ribonucleoside-diphosphate reductase beta chain: nrdF.
(4) dGDP <=> dGTP. ATP + dGDP <=> ADP + dGTP (R01857, EC 2.7.4.6). Catalysed by nucleoside-diphosphate kinase: ndk.
(5) New starting compound: CDP <=> dCDP. dCDP + Thioredoxin disulfide + H2O <=> Thioredoxin + CDP (R02024, EC 1.17.4.1). Catalysed by ribonucleoside-diphosphate reductase alpha chain: nrdE; ribonucleoside-diphosphate reductase beta chain: nrdF.
(6) dCDP <=> dCTP. ATP + dCDP <=> ADP + dCTP (R02326, EC 2.7.4.6). Catalysed by nucleoside-diphosphate kinase: ndk.
(7) New starting compound: UDP <=> dUDP. dUDP + Thioredoxin disulfide + H2O <=> Thioredoxin + UDP (R02018, EC 1.17.4.1). Catalysed by ribonucleoside-diphosphate reductase alpha chain: nrdE; ribonucleoside-diphosphate reductase beta chain: nrdF.
(8) dUDP <=> dUTP. ATP + dUDP <=> ADP + dUTP (R02331, EC 2.7.4.6). Catalysed by nucleoside-diphosphate kinase: ndk.

[Shikimate pathway, phosphoenolpyruvate + erythrose-4P => chorismate (module M00022, complete in this genome)]
(1) Phosphoenolpyruvate + D-Erythrose 4-phosphate <=> 2-Dehydro-3-deoxy-D-arabino-heptonate 7-phosphate. Phosphoenolpyruvate + D-Erythrose 4-phosphate + H2O <=> 2-Dehydro-3-deoxy-D-arabino-heptonate 7-phosphate + Orthophosphate (R01826, EC 2.5.1.54). Catalysed by 3-deoxy-7-phosphoheptulonate synthase: aroF (JEM45_06540).
(2) 2-Dehydro-3-deoxy-D-arabino-heptonate 7-phosphate <=> 3-Dehydroquinate. 2-Dehydro-3-deoxy-D-arabino-heptonate 7-phosphate <=> 3-Dehydroquinate + Orthophosphate (R03083, EC 4.2.3.4). Catalysed by 3-dehydroquinate synthase: JEM45_01935.
(3) 3-Dehydroquinate <=> 3-Dehydroshikimate. 3-Dehydroquinate <=> 3-Dehydroshikimate + H2O (R03084, EC 4.2.1.10). Catalysed by 3-dehydroquinate dehydratase I: aroD (JEM45_05010).
(4) 3-Dehydroshikimate <=> Shikimate. Shikimate + NADP+ <=> 3-Dehydroshikimate + NADPH + H+ (R02413, EC 1.1.1.25). Catalysed by shikimate dehydrogenase: aroE (JEM45_02595).
(5) Shikimate <=> Shikimate 3-phosphate. ATP + Shikimate <=> ADP + Shikimate 3-phosphate (R02412, EC 2.7.1.71). Catalysed by shikimate kinase: JEM45_02250.
(6) Shikimate 3-phosphate <=> 5-O-(1-Carboxyvinyl)-3-phosphoshikimate. Phosphoenolpyruvate + Shikimate 3-phosphate <=> Orthophosphate + 5-O-(1-Carboxyvinyl)-3-phosphoshikimate (R03460, EC 2.5.1.19). Catalysed by 3-phosphoshikimate 1-carboxyvinyltransferase: aroA (JEM45_01930).
(7) 5-O-(1-Carboxyvinyl)-3-phosphoshikimate <=> Chorismate. 5-O-(1-Carboxyvinyl)-3-phosphoshikimate <=> Chorismate + Orthophosphate (R01714, EC 4.2.3.5). Catalysed by chorismate synthase: aroC (JEM45_01940).

[UDP-MurNAc biosynthesis, Fru-6P => UDP-MurNAc (module M00995, complete in this genome)]
(1) D-Fructose 6-phosphate <=> D-Glucosamine 6-phosphate. L-Glutamine + D-Fructose 6-phosphate <=> L-Glutamate + D-Glucosamine 6-phosphate (R00768, EC 2.6.1.16). Catalysed by glutamine---fructose-6-phosphate transaminase (isomerizing): glmS (JEM45_05935).
(2) D-Glucosamine 6-phosphate <=> alpha-D-Glucosamine 1-phosphate. alpha-D-Glucosamine 1-phosphate <=> D-Glucosamine 6-phosphate (R02060, EC 5.4.2.10). Catalysed by phosphoglucosamine mutase: JEM45_05950.
(3) alpha-D-Glucosamine 1-phosphate <=> N-Acetyl-alpha-D-glucosamine 1-phosphate. Acetyl-CoA + alpha-D-Glucosamine 1-phosphate <=> CoA + N-Acetyl-alpha-D-glucosamine 1-phosphate (R05332, EC 2.3.1.157). Catalysed by bifunctional UDP-N-acetylglucosamine pyrophosphorylase / glucosamine-1-phosphate N-acetyltransferase: glmU (JEM45_08570).
(4) N-Acetyl-alpha-D-glucosamine 1-phosphate <=> UDP-N-acetyl-alpha-D-glucosamine. UTP + N-Acetyl-alpha-D-glucosamine 1-phosphate <=> Diphosphate + UDP-N-acetyl-alpha-D-glucosamine (R00416, EC 2.7.7.23). Catalysed by bifunctional UDP-N-acetylglucosamine pyrophosphorylase / glucosamine-1-phosphate N-acetyltransferase: glmU.
(5) UDP-N-acetyl-alpha-D-glucosamine <=> UDP-N-acetyl-3-(1-carboxyvinyl)-D-glucosamine. Phosphoenolpyruvate + UDP-N-acetyl-alpha-D-glucosamine <=> UDP-N-acetyl-3-(1-carboxyvinyl)-D-glucosamine + Orthophosphate (R00660, EC 2.5.1.7). Catalysed by UDP-N-acetylglucosamine 1-carboxyvinyltransferase: JEM45_09565, murA (JEM45_09675).
(6) UDP-N-acetyl-3-(1-carboxyvinyl)-D-glucosamine <=> UDP-N-acetylmuramate. UDP-N-acetylmuramate + NAD+ <=> UDP-N-acetyl-3-(1-carboxyvinyl)-D-glucosamine + NADH + H+ (R03191, EC 1.3.1.98). Catalysed by UDP-N-acetylmuramate dehydrogenase: murB (JEM45_05285). Alternatively: UDP-N-acetylmuramate + NADP+ <=> UDP-N-acetyl-3-(1-carboxyvinyl)-D-glucosamine + NADPH + H+ (R03192, EC 1.3.1.98). Catalysed by UDP-N-acetylmuramate dehydrogenase: murB.

[Threonine biosynthesis, aspartate => homoserine => threonine (module M00018, complete in this genome)]
(1) L-Aspartate <=> 4-Phospho-L-aspartate. ATP + L-Aspartate <=> ADP + 4-Phospho-L-aspartate (R00480, EC 2.7.2.4). Catalysed by aspartate kinase: JEM45_02695.
(2) 4-Phospho-L-aspartate <=> L-Aspartate 4-semialdehyde. L-Aspartate 4-semialdehyde + Orthophosphate + NADP+ <=> 4-Phospho-L-aspartate + NADPH + H+ (R02291, EC 1.2.1.11). Catalysed by aspartate-semialdehyde dehydrogenase: JEM45_01640.
(3) L-Aspartate 4-semialdehyde <=> L-Homoserine. L-Homoserine + NAD+ <=> L-Aspartate 4-semialdehyde + NADH + H+ (R01773, EC 1.1.1.3). Catalysed by homoserine dehydrogenase: JEM45_02690. Alternatively: L-Homoserine + NADP+ <=> L-Aspartate 4-semialdehyde + NADPH + H+ (R01775, EC 1.1.1.3). Catalysed by homoserine dehydrogenase: JEM45_02690.
(4) L-Homoserine <=> O-Phospho-L-homoserine. ATP + L-Homoserine <=> ADP + O-Phospho-L-homoserine (R01771, EC 2.7.1.39). Catalysed by homoserine kinase: JEM45_02680.
(5) O-Phospho-L-homoserine <=> L-Threonine. O-Phospho-L-homoserine + H2O <=> L-Threonine + Orthophosphate (R01466, EC 4.2.3.1). Catalysed by threonine synthase: JEM45_02685.
